NAD Salvage (SMP0404538)

Organism: Bacteroides eggerthii 1_2_48FAA
Category: Metabolite Pathway / Metabolic
Propagated by homology from SMP0000850

Description:
NAD molecules have a relatively short half-life. NAD can be degraded by enzymes, and the degraded NAD molecule can be recouped by NAD salvage cycles. NAD salvage cycles can be used for recycling degraded NAD products such as nicotinamide and nicotinamide D-ribonucleotide. NAD salvage cycles can also be used for absorption of exogenous NAD+. NAD reacts spontaneously with water resulting in the release of hydrogen ion, AMP and beta-nicotinamide D-ribonucleotide. This enzyme can either interact spontaneously with water resulting in the release of D-ribofuranose 5-phosphate, hydrogen ion and Nacinamide. On the other hand beta-nicotinamide D-ribonucleotide can also react with water through NMN amidohydrolase resulting in ammonium, and Nicotinate beta-D-ribonucleotide. Also it can interact with water spontaneously resulting in the release of phosphate resulting in a Nicotinamide riboside. Niacinamide interacts with water through a nicotinamidase resulting in a release of ammonium and nicotinic acid. Nicotinic acid interacts with water and phosphoribosyl pyrophosphate through an ATP driven nicotinate phosphoribosyltransferase resulting in the release of ADP, pyrophosphate and phosphate and nicotinate beta-D-ribonucleotide. Nicotinamide riboside interacts with an ATP driven NadR DNA-binding transcriptional repressor and NMN adenylyltransferase (Escherichia coli) resulting in a ADP, hydrogen ion and beta-nicotinamide D-ribonucleotide. The latter interacts with ATP and hydrogen ions through NadR DNA-binding transcriptional repressor and NMN adenylyltransferase resulting in pyrophosphate and NAD. Nicotinate beta-D-ribonucleotide is adenylated through the interaction with ATP and a hydrogen ion through a nicotinate-mononucleotide adenylyltransferase resulting in pyrophosphate and Nicotinic acid adenine dinucleotide. Nicotinic acid adenine dinucleotide interacts with L-glutamine and water through an ATP driven NAD synthease, NH3-dependent resulting in AMP, pyrophosphate, hydrogen ion, L-glutamic acid and NAD.